Degradation of aromatic compounds - Acholeplasma hippikon
KEGG pathway ahk01220
Organism: Acholeplasma hippikon (Prokaryotes > Bacteria > Mycoplasmatota > Acholeplasma)
Genes are placed on KEGG's reference pathway by orthology. The organism may not use every step.
Only part of this genome's gene assignments is listed here.
Class: Pathway map

Microorganisms are known to be capable of degrading diverse chemical substances including man-made chemicals in the environment that are mostly aromatic compounds. This diagram illustrates combination patterns of reaction modules for biodegradation of aromatic compounds, consisting of three main types of ring dihydroxylation modules, followed by meta- or ortho-cleavage modules, together with an optional preprocessing module for converting methyl group to carboxyl group on the aromatic ring.

## Reactions
- Catechol => 2-Hydroxymuconate semialdehyde. Catechol + Oxygen <=> 2-Hydroxymuconate semialdehyde (R00816, EC 1.13.11.2). Catalysed by catechol 2,3-dioxygenase: catE (NCTC10172_00104).
- Acetaldehyde => Acetyl-CoA. Acetaldehyde + CoA + NAD+ <=> Acetyl-CoA + NADH + H+ (R00228, EC 1.2.1.10). Catalysed by acetaldehyde dehydrogenase / alcohol dehydrogenase: adhE (NCTC10172_00873).
- 4-Methylcatechol => 2-Hydroxy-5-methyl-cis,cis-muconic semialdehyde. 4-Methylcatechol + Oxygen <=> 2-Hydroxy-5-methyl-cis,cis-muconic semialdehyde (R05295, EC 1.13.11.2). Catalysed by catechol 2,3-dioxygenase: catE.
- 2,3-Dihydroxytoluene => 2-Hydroxy-6-keto-2,4-heptadienoate. 2,3-Dihydroxytoluene + Oxygen <=> 2-Hydroxy-6-keto-2,4-heptadienoate (R04089, EC 1.13.11.2). Catalysed by catechol 2,3-dioxygenase: catE.
- 3-Vinylcatechol => 2-Hydroxy-6-oxoocta-2,4,7-trienoate. 3-Vinylcatechol + Oxygen <=> 2-Hydroxy-6-oxoocta-2,4,7-trienoate (R05404, EC 1.13.11.2). Catalysed by catechol 2,3-dioxygenase: catE.
- 1-Hydroxymethylnaphthalene => 1-Naphthaldehyde. 1-Hydroxymethylnaphthalene + NAD+ <=> 1-Naphthaldehyde + NADH + H+ (R06917, EC 1.1.1.1). Catalysed by acetaldehyde dehydrogenase / alcohol dehydrogenase: adhE.
- (2-Naphthyl)methanol => 2-Naphthaldehyde. (2-Naphthyl)methanol + NAD+ <=> 2-Naphthaldehyde + NADH + H+ (R06927, EC 1.1.1.1). Catalysed by acetaldehyde dehydrogenase / alcohol dehydrogenase: adhE.
